Streptomycin biosynthesis in Candidatus Endolissoclinum faulkneri L5
Subsystem of KBase model GCF_000510265.1, a genome-scale metabolic model of Candidatus Endolissoclinum faulkneri L5. It holds 5 reactions and 5 genes.
The model file names no subsystems; reactions are grouped by the subsystem or pathway that their identifiers have in BiGG, VMH, KEGG or MetaCyc, so a group may be only a fragment of its pathway.

- Glucose-1-phosphate + TTP ⇌ PPi + dTDPglucose in the cytosol. dTTP:alpha-D-glucose-1-phosphate thymidylyltransferase (EC 2.7.7.24), encoded by P856_RS02460.
- dTDPglucose → H2O + dTDP-4-oxo-6-deoxy-D-glucose in the cytosol. dTDPglucose 4,6-hydro-lyase (EC 4.2.1.46), encoded by P856_RS02450.
- dTDP-4-oxo-6-deoxy-D-glucose ⇌ dTDP-4-oxo-L-rhamnose in the cytosol. dTDP-4-dehydro-6-deoxy-D-glucose 3,5-epimerase (EC 5.1.3.13), encoded by P856_RS02865.
- NADP + dTDP-rhamnose ⇌ NADPH + H+ + dTDP-4-oxo-L-rhamnose in the cytosol. dTDP-6-deoxy-L-mannose:NADP+ 4-oxidoreductase (EC 1.1.1.133), encoded by P856_RS02455.
- H2O + Inositol 3-phosphate → Phosphate + L-Inositol in the cytosol. 1D-myo-Inositol 3-phosphate phosphohydrolase (EC 3.1.3.25), encoded by P856_RS02700.